A KEGG organism pathway
Organism: Setaria italica (foxtail millet) (Eukaryotes > Plants > Monocots > Grass family)
Projected from a reference pathway through KEGG orthologs, so not all of it need apply to this organism.

Reactions
* trans-Cinnamate => 4-Coumarate. trans-Cinnamate + [Reduced NADPH---hemoprotein reductase] + Oxygen <=> 4-Coumarate + [Oxidized NADPH---hemoprotein reductase] + H2O (R02253, EC 1.14.14.91). Catalysed by trans-cinnamate 4-monooxygenase: 101768416, 101773281.
* 6-Hydroxyhexanoic acid => Adipate semialdehyde. 6-Hydroxyhexanoic acid + NADP+ <=> Adipate semialdehyde + NADPH + H+ (R05231, EC 1.1.1.2). Catalysed by alcohol dehydrogenase (NADP+): 101760514, 101762138, 101762547, 101773129, 101773538, 101773952, 101784005.
* 1-Hydroxymethylnaphthalene => 1-Naphthaldehyde. 1-Hydroxymethylnaphthalene + NAD+ <=> 1-Naphthaldehyde + NADH + H+ (R06917, EC 1.1.1.1). Catalysed by S-(hydroxymethyl)glutathione dehydrogenase / alcohol dehydrogenase: 101766550, 101781423, 101781826, 101783518, 101783918, 101784324.
* (2-Naphthyl)methanol => 2-Naphthaldehyde. (2-Naphthyl)methanol + NAD+ <=> 2-Naphthaldehyde + NADH + H+ (R06927, EC 1.1.1.1). Catalysed by S-(hydroxymethyl)glutathione dehydrogenase / alcohol dehydrogenase: 101766550, 101781423, 101781826, 101783518, 101783918, 101784324.
* Cinnamoyl-CoA => p-Coumaroyl-CoA. Cinnamoyl-CoA + [Reduced NADPH---hemoprotein reductase] + Oxygen <=> p-Coumaroyl-CoA + [Oxidized NADPH---hemoprotein reductase] + H2O (R08815, EC 1.14.14.91). Catalysed by trans-cinnamate 4-monooxygenase: 101768416, 101773281.

This pathway is Degradation of aromatic compounds - Setaria italica (foxtail millet).
KEGG pathway sita01220
Class: Pathway map
